1357 (emmaatlls/git_repository_emma): ATP-driven transport
Organism: an organism or community that the file does not name
11 reactions and 10 genes.
The model file names no subsystems; reactions are grouped by the subsystem or pathway that their identifiers have in BiGG, VMH, KEGG or MetaCyc, so a group may be only a fragment of its pathway.

1. L-arginine transport via ABC system, EC 3.6.3.21
   L-Arginine [extracellular space] + ATP [cytosol] + H2O [cytosol] → ADP [cytosol] + L-Arginine [cytosol] + H+ [cytosol] + Phosphate [cytosol]
   Genes: DGOLGJ_02834 or DGOLGJ_03927 or DGOLGJ_03928 or (DGOLGJ_02831 and DGOLGJ_03928) or (DGOLGJ_02833 and DGOLGJ_03928)

2. L-asparagine transport via ABC system
   L-Asparagine [extracellular space] + ATP [cytosol] + H2O [cytosol] → ADP [cytosol] + L-Asparagine [cytosol] + H+ [cytosol] + Phosphate [cytosol]
   Genes: DGOLGJ_02834 or DGOLGJ_03927 or DGOLGJ_03928

3. Glycine transport via ABC system
   ATP [cytosol] + Glycine [extracellular space] + H2O [cytosol] → ADP [cytosol] + Glycine [cytosol] + H+ [cytosol] + Phosphate [cytosol]
   Genes: DGOLGJ_02834 or DGOLGJ_03927 or DGOLGJ_03928

4. L-lysine transport via ABC system, EC 3.6.3.21
   ATP [cytosol] + H2O [cytosol] + L-Lysine [extracellular space] → ADP [cytosol] + H+ [cytosol] + L-Lysine [cytosol] + Phosphate [cytosol]
   Genes: DGOLGJ_02834 or DGOLGJ_03927 or DGOLGJ_03928

5. NAabc
   ATP [cytosol] + H2O [cytosol] + Sodium [extracellular space] → ADP [cytosol] + H+ [cytosol] + Sodium [cytosol] + Phosphate [cytosol]
   Genes: DGOLGJ_00542

6. NO3abc
   ATP [cytosol] + H2O [cytosol] + Nitrate [extracellular space] → ADP [cytosol] + H+ [cytosol] + Nitrate [cytosol] + Phosphate [cytosol]
   Genes: DGOLGJ_01998

7. PHEabc
   ATP [cytosol] + H2O [cytosol] + L-Phenylalanine [extracellular space] → ADP [cytosol] + H+ [cytosol] + L-Phenylalanine [cytosol] + Phosphate [cytosol]
   Genes: DGOLGJ_02834 or DGOLGJ_03927 or DGOLGJ_03928

8. L-serine transport via ABC system
   ATP [cytosol] + H2O [cytosol] + L-Serine [extracellular space] → ADP [cytosol] + H+ [cytosol] + Phosphate [cytosol] + L-Serine [cytosol]
   Genes: DGOLGJ_02834 or DGOLGJ_03927 or DGOLGJ_03928

9. L-threonine transport via ABC system
   ATP [cytosol] + H2O [cytosol] + L-Threonine [extracellular space] → ADP [cytosol] + H+ [cytosol] + Phosphate [cytosol] + L-Threonine [cytosol]
   Genes: DGOLGJ_02834 or DGOLGJ_03927 or DGOLGJ_03928 or (DGOLGJ_02045 and DGOLGJ_02048 and DGOLGJ_02070)

10. TRPabc
   ATP [cytosol] + H2O [cytosol] + L-Tryptophan [extracellular space] → ADP [cytosol] + H+ [cytosol] + Phosphate [cytosol] + L-Tryptophan [cytosol]
   Genes: DGOLGJ_02834 or DGOLGJ_03927 or DGOLGJ_03928

11. TYRabc
   ATP [cytosol] + H2O [cytosol] + L-Tyrosine [extracellular space] → ADP [cytosol] + H+ [cytosol] + Phosphate [cytosol] + L-Tyrosine [cytosol]
   Genes: DGOLGJ_02834 or DGOLGJ_03927 or DGOLGJ_03928

Genes: DGOLGJ_02834, DGOLGJ_03927, DGOLGJ_03928, DGOLGJ_02831, DGOLGJ_02833, DGOLGJ_00542, DGOLGJ_01998, DGOLGJ_02045, DGOLGJ_02048, DGOLGJ_02070